One subsystem of AUG15_reduced_model_CF_ZeLa_P2_Bio148 (LewisLabUCSD/iCHO3K), a genome-scale metabolic model of an organism or community that the file does not name: 10 reactions and 28 genes.

1. Phenylacetaldehyde:NAD+ oxidoreductase Phenylalanine metabolism / Styrene degradation EC:1.2.1.5 EC:1.2.1.39
   h2o + NAD+ + phenylacetaldehyde <=> 2 H+ + NADH + phenylacetic acid  (cytosol)
   Genes: Aldh1a3 or LOC100755596 or LOC100761706 or LOC100768654 or LOC100757658 or LOC100757371 or LOC100768367 or Aldh7a1 or Aldh9a1 or Aldh3b2 or Aldh1a2 or LOC100756470 or Aldh8a1

2. aldehyde dehydrogenase (phenylacetaldehyde, NADP), EC 1.2.1.19, 1.2.1.5
   h2o + NADP+ + phenylacetaldehyde => 2 H+ + NADPH + phenylacetic acid  (cytosol)
   Genes: Aldh1a3 or LOC100755596 or LOC100757658 or LOC100757371 or Aldh3b2 or LOC100756470

3. Catechol O-Methyltransferase
   s-adenosyl-l-methionine + 3,4-dihydroxymandelate <=> H+ + s-adenosyl-l-homocysteine + 3-methoxy-4-hydroxymandelate  (cytosol)
   Genes: Comt or LOC100751123

4. Peroxidase
   H+ [cytosol] + 2 h2o [cytosol] + H+ [endoplasmic reticulum] + 5,6-Dihydroxyindole [cytosol] <=> hydrogen peroxide [cytosol] + 2 h2o [endoplasmic reticulum] + dopamine o-quinone [cytosol]
   Genes: LOC100757792 or Tpo or Prdx6 or Lpo or Epx

5. phenylalanine transaminase, EC 2.6.1.1, 2.6.1.5, 2.6.1.57
   2-oxoglutarate + l-phenylalanine <=> l-glutamate(1-) + phenylpyruvate  (cytosol)
   Genes: Got1 or Got1l1

6. Phenylpyruvate:oxygen oxidoreductase (hydroxylating,decarboxylating), EC 1.13.11.27
   o2 + phenylpyruvate => co2 + 2-hydroxyphenylacetate  (cytosol)
   Genes: Hpd or Hpdl

7. phenylalanine transaminase (m), EC 2.6.1.1, 2.6.1.5, 2.6.1.57
   2-oxoglutarate + l-phenylalanine <=> l-glutamate(1-) + phenylpyruvate  (mitochondrion)
   Genes: Tat or Got2

8. L-Phenylalanine,tetrahydrobiopterin:oxygen oxidoreductase (4-hydroxylating)
   o2 + l-phenylalanine + tetrahydrobiopterin => l-tyrosine + tetrahydrobiopterin-4a-carbinolamine  (cytosol)
   Genes: Pah

9. L-Tyrosine:Oxygen Oxidoreductase
   hydrogen peroxide + l-tyrosine => h2o + 3,4-dihydroxy-l-phenylalanine; L-Dopa  (cytosol)
   Genes: LOC100752294

10. L-Tyrosine, L-Dopa:Oxygen Oxidoreductase
   o2 + l-tyrosine => h2o + l-dopaquinone  (cytosol)
   Genes: LOC100752294

Subsystem: PHENYLALANINE METABOLISM